AGORA2 Enterococcus faecium VRE 110: Phenylalanine metabolism
Organism: Enterococcus faecium VRE 110
11 reactions and 14 genes.

reaction | equation | compartment | EC | gene rule | PMID
3-deoxy-D-arabino-heptulosonate 7-phosphate synthetase | D-Erythrose 4-phosphate + H2O + Phosphoenolpyruvate => 2-Dehydro-3-deoxy-D-arabino-heptonate 7-phosphate + phosphate | cytosol | 4.1.2.15 | unknown genes and SM7_RS15270 | -
3-dehydroquinate synthase | 2-Dehydro-3-deoxy-D-arabino-heptonate 7-phosphate => 3-Dehydroquinate + phosphate | cytosol | 4.2.3.4 | SM7_RS15275 | -
3-dehydroquinate dehydratase, irreversible | 3-Dehydroquinate => 3-Dehydroshikimate + H2O | cytosol | 4.2.1.10 | SM7_RS14555 | -
shikimate dehydrogenase | 3-Dehydroshikimate + H+ + NADPH <=> NADP+ + Shikimate | cytosol | 1.1.1.25 | SM7_RS16360 | -
shikimate kinase | ATP + Shikimate => ADP + H+ + Shikimate 5-phosphate | cytosol | 2.7.1.71 | 1157473.3.1629_1.peg | -
3-phosphoshikimate 1-carboxyvinyltransferase | Phosphoenolpyruvate + Shikimate 5-phosphate <=> 5-O-(1-Carboxyvinyl)-3-phosphoshikimate + phosphate | cytosol | 2.5.1.19 | 1157473.3.1628_6.peg | -
chorismate synthase | 5-O-(1-Carboxyvinyl)-3-phosphoshikimate => chorismate + phosphate | cytosol | 4.2.3.5 | 1157473.3.1626_9.peg | -
chorismate mutase | chorismate => Prephenate | cytosol | 5.4.99.5 | 1157473.3.532_10.peg | -
L-arogenate:2-oxoglutarate aminotransferase | L-Arogenate + Oxaloacetate <=> L-aspartate + Prephenate | cytosol | 2.6.1.57 | 1157473.3.1223_21.peg or 1157473.3.1389_21.peg or 1157473.3.176_21.peg or 1157473.3.2909_21.peg or 1157473.3.2983_18.peg | -
prephenate dehydratase | H+ + Prephenate => CO2 + H2O + keto-phenylpyruvate | cytosol | 4.2.1.51 | 1157473.3.1630_13.peg | -
Phenylalanine Transaminase | 2-Oxoglutarate + L-phenylalanine <=> L-glutamate + keto-phenylpyruvate | cytosol | 2.6.1.1, 2.6.1.42, 2.6.1.5, 2.6.1.57, 2.6.1.58, 2.6.1.9 | 1157473.3.1223_21.peg or 1157473.3.1389_21.peg or 1157473.3.176_21.peg or 1157473.3.2909_21.peg or 1157473.3.2983_18.peg | -

Genes: 1157473.3.532_10.peg, 1157473.3.1626_9.peg, SM7_RS15270, SM7_RS15275, SM7_RS14555, 1157473.3.1223_21.peg, 1157473.3.1389_21.peg, 1157473.3.176_21.peg, 1157473.3.2909_21.peg, 1157473.3.2983_18.peg, 1157473.3.1630_13.peg, 1157473.3.1628_6.peg, SM7_RS16360, 1157473.3.1629_1.peg